Nucleotide Salvage Pathway in Escherichia coli (genome 562.53992)
Subsystem of BiGGr 562_53992, a genome-scale metabolic model of Escherichia coli (genome 562.53992). It holds 128 reactions and 81 genes.
The model file names no subsystems; reactions are grouped by the subsystem or pathway that their identifiers have in BiGG, VMH, KEGG or MetaCyc, so a group may be only a fragment of its pathway.

1. Ap5A hydrolase (AP5AH), EC 3.6.1.61
   P(1),P(5)-bis(5'-adenosyl) pentaphosphate(5-) + H2O → ADP(3-) + ATP(4-) + 2 hydron  (cytosol)
   Genes: MKKCJAIF_02683

2. nucleoside-diphosphate kinase (ATP:dGDP) (NDPK5), EC 2.7.4.6
   ATP(4-) + dGDP(3-) ⇌ ADP(3-) + dGTP(4-)  (cytosol)
   Genes: MKKCJAIF_03158 or MKKCJAIF_00616

3. nucleoside-diphosphate kinase (ATP:dUDP) (NDPK6), EC 2.7.4.6
   ATP(4-) + dUDP(3-) ⇌ ADP(3-) + dUTP(4-)  (cytosol)
   Genes: MKKCJAIF_03158 or MKKCJAIF_00616

4. nucleoside-diphosphate kinase (ATP:dADP) (NDPK8), EC 2.7.4.6
   ATP(4-) + dADP(3-) ⇌ ADP(3-) + dATP(4-)  (cytosol)
   Genes: MKKCJAIF_03158 or MKKCJAIF_00616

5. adentylate kinase (ITP) (ADK4)
   adenosine 5'-monophosphate(2-) + ITP(4-) ⇌ ADP(3-) + IDP(3-)  (cytosol)
   Genes: MKKCJAIF_03158

6. UMP kinase (UMPK), EC 2.7.4.14, 2.7.4.22, 2.7.4.4
   ATP(4-) + uridine 5'-monophosphate(2-) ⇌ ADP(3-) + UDP(3-)  (cytosol)
   Genes: MKKCJAIF_03637 or MKKCJAIF_02799

7. nucleoside-diphosphate kinase (ATP:dCDP) (NDPK7), EC 2.7.4.6
   ATP(4-) + dCDP(3-) ⇌ ADP(3-) + dCTP(4-)  (cytosol)
   Genes: MKKCJAIF_03158 or MKKCJAIF_00616

8. adenylate kinase (ADK1), EC 2.7.4.3
   adenosine 5'-monophosphate(2-) + ATP(4-) ⇌ 2 ADP(3-)  (cytosol)
   Genes: MKKCJAIF_03158

9. nucleoside-diphosphate kinase (ATP:UDP) (NDPK2), EC 2.7.4.6
   ATP(4-) + UDP(3-) ⇌ ADP(3-) + UTP(4-)  (cytosol)
   Genes: MKKCJAIF_03158 or MKKCJAIF_00616

10. nucleoside-diphosphate kinase (ATP:CDP) (NDPK3), EC 2.7.4.6
   ATP(4-) + CDP(3-) ⇌ ADP(3-) + CTP(4-)  (cytosol)
   Genes: MKKCJAIF_00616 or MKKCJAIF_03158

11. nucleoside-diphosphate kinase (ATP:dTDP) (NDPK4), EC 2.7.4.6
   ATP(4-) + dTDP(3-) ⇌ ADP(3-) + dTTP(4-)  (cytosol)
   Genes: MKKCJAIF_03158 or MKKCJAIF_00616

12. deoxyguanylate kinase (dGMP:ATP) (DGK1), EC 2.7.4.12, 2.7.4.13, 2.7.4.8
   ATP(4-) + 2'-deoxyguanosine 5'-monophosphate(2-) ⇌ ADP(3-) + dGDP(3-)  (cytosol)
   Genes: MKKCJAIF_01794

13. dTMP kinase (DTMPK), EC 2.7.4.12, 2.7.4.13, 2.7.4.9
   ATP(4-) + dTMP(2-) ⇌ ADP(3-) + dTDP(3-)  (cytosol)
   Genes: MKKCJAIF_04010

14. nucleoside-diphosphate kinase (ATP:GDP) (NDPK1), EC 2.7.4.6
   ATP(4-) + GDP(3-) ⇌ ADP(3-) + GTP(4-)  (cytosol)
   Genes: MKKCJAIF_03158 or MKKCJAIF_00616

15. adentylate kinase (GTP) (ADK3), EC 2.7.4.10, 2.7.4.4
   adenosine 5'-monophosphate(2-) + GTP(4-) ⇌ ADP(3-) + GDP(3-)  (cytosol)
   Genes: MKKCJAIF_03158

16. cytidylate kinase (CMP) (CYTK1), EC 2.7.4.14, 2.7.4.25
   ATP(4-) + cytidine 5'-monophosphate(2-) ⇌ ADP(3-) + CDP(3-)  (cytosol)
   Genes: MKKCJAIF_03637

17. cytidylate kinase (dCMP) (CYTK2), EC 2.7.4.13, 2.7.4.14, 2.7.4.25
   ATP(4-) + 2'-deoxycytosine 5'-monophosphate(2-) ⇌ ADP(3-) + dCDP(3-)  (cytosol)
   Genes: MKKCJAIF_03637

18. guanylate kinase (GMP:ATP) (GK1), EC 2.7.4.8
   ATP(4-) + guanosine 5'-monophosphate(2-) ⇌ ADP(3-) + GDP(3-)  (cytosol)
   Genes: MKKCJAIF_01794

19. deoxyadenylate kinase (DADK), EC 2.7.4.11, 2.7.4.13, 2.7.4.3
   ATP(4-) + 2'-deoxyadenosine 5'-monophosphate(2-) ⇌ ADP(3-) + dADP(3-)  (cytosol)
   Genes: MKKCJAIF_03158

20. nucleoside-diphosphatase (GDP) (NDP3), EC 3.6.1.42, 3.6.1.5, 3.6.1.6
   GDP(3-) + H2O → guanosine 5'-monophosphate(2-) + hydron + phosphate  (cytosol)
   Genes: MKKCJAIF_04127 or MKKCJAIF_01763

21. 5'-nucleotidase (GMP) (NTD9), EC 3.1.3.5
   guanosine 5'-monophosphate(2-) + H2O → guanosine + phosphate  (cytosol)
   Genes: MKKCJAIF_00846 or MKKCJAIF_01502 or MKKCJAIF_02278 or MKKCJAIF_03345

22. purine-nucleoside phosphorylase (Guanosine) (PUNP3), EC 2.4.2.1, 2.4.2.15
   guanosine + phosphate ⇌ guanine + alpha-D-ribose 1-phosphate(2-)  (cytosol)
   Genes: MKKCJAIF_02612

23. guanine phosphoribosyltransferase (GUAPRT), EC 2.4.2.22, 2.4.2.7, 2.4.2.8
   guanine + 5-O-phosphonato-alpha-D-ribofuranosyl diphosphate(5-) → guanosine 5'-monophosphate(2-) + diphosphate(3-)  (cytosol)
   Genes: MKKCJAIF_02755 or MKKCJAIF_02897

24. nicotinate-nucleotide adenylyltransferase (NNATr), EC 2.7.7.1, 2.7.7.18
   ATP(4-) + hydron + nicotinate D-ribonucleotide(2-) ⇌ deamido-NAD(2-) + diphosphate(3-)  (cytosol)
   Genes: MKKCJAIF_03312

25. purine-nucleoside phosphorylase (Deoxyguanosine) (PUNP4), EC 2.4.2.1, 2.4.2.4
   2'-deoxyguanosine + phosphate ⇌ 2-deoxy-alpha-D-ribose 1-phosphate(2-) + guanine  (cytosol)
   Genes: MKKCJAIF_02612

26. thymidine phosphorylase (TMDPP), EC 2.4.2.2, 2.4.2.4
   phosphate + thymidine ⇌ 2-deoxy-alpha-D-ribose 1-phosphate(2-) + thymine  (cytosol)
   Genes: MKKCJAIF_02610

27. purine-nucleoside phosphorylase (Deoxyinosine) (PUNP6), EC 2.4.2.1, 2.4.2.4
   2'-deoxyinosine + phosphate ⇌ 2-deoxy-alpha-D-ribose 1-phosphate(2-) + hypoxanthine  (cytosol)
   Genes: MKKCJAIF_02612

28. hypoxanthine phosphoribosyltransferase (Hypoxanthine) (HXPRT), EC 2.4.2.8
   hypoxanthine + 5-O-phosphonato-alpha-D-ribofuranosyl diphosphate(5-) → IMP(2-) + diphosphate(3-)  (cytosol)
   Genes: MKKCJAIF_02897 or MKKCJAIF_02755

29. 5'-nucleotidase (IMP) (NTD11), EC 3.1.3.5, 3.1.3.99
   H2O + IMP(2-) → inosine + phosphate  (cytosol)
   Genes: MKKCJAIF_00846 or MKKCJAIF_01502

30. purine-nucleoside phosphorylase (Inosine) (PUNP5), EC 2.4.2.1, 2.4.2.15
   inosine + phosphate ⇌ hypoxanthine + alpha-D-ribose 1-phosphate(2-)  (cytosol)
   Genes: MKKCJAIF_02612

31. hypoxanthine dehydrogenase (HXAND), EC 1.17.1.4
   H2O + hypoxanthine + NAD(1-) → hydron + NADH(2-) + 7H-xanthine  (cytosol)
   Genes: MKKCJAIF_00995 and MKKCJAIF_00996 and MKKCJAIF_00997

32. Adenosine deaminase (ADA), EC 3.5.4.4
   adenosine + H2O + hydron → inosine + ammonium  (cytosol)
   Genes: MKKCJAIF_04769

33. insosine kinase (INSK), EC 2.7.1.73
   ATP(4-) + inosine → ADP(3-) + hydron + IMP(2-)  (cytosol)
   Genes: MKKCJAIF_03161

34. Deoxyadenosine deaminase (DADA), EC 3.5.4.4
   2'-deoxyadenosine + H2O + hydron → 2'-deoxyinosine + ammonium  (cytosol)
   Genes: MKKCJAIF_04769

35. adenine deaminase (ADD), EC 3.5.4.2
   adenine + H2O + hydron → hypoxanthine + ammonium  (cytosol)
   Genes: MKKCJAIF_01867

36. cytidine deaminase (CYTD), EC 3.5.4.5
   cytidine + H2O + hydron → ammonium + uridine  (cytosol)
   Genes: MKKCJAIF_00162

37. pyrimidine-nucleoside phosphorylase (uracil) (PYNP2r), EC 2.4.2.2, 2.4.2.3
   phosphate + uridine ⇌ alpha-D-ribose 1-phosphate(2-) + uracil  (cytosol)
   Genes: MKKCJAIF_02035

38. purine-nucleoside phosphorylase (Adenosine) (PUNP1), EC 2.4.2.1
   adenosine + phosphate ⇌ adenine + alpha-D-ribose 1-phosphate(2-)  (cytosol)
   Genes: MKKCJAIF_02612

39. adenine phosphoribosyltransferase (ADPT), EC 2.4.2.7, 2.4.2.8
   adenine + 5-O-phosphonato-alpha-D-ribofuranosyl diphosphate(5-) → adenosine 5'-monophosphate(2-) + diphosphate(3-)  (cytosol)
   Genes: MKKCJAIF_03153

40. 5'-nucleotidase (AMP) (NTD7), EC 3.1.3.5
   adenosine 5'-monophosphate(2-) + H2O → adenosine + phosphate  (cytosol)
   Genes: MKKCJAIF_00846 or MKKCJAIF_02278 or MKKCJAIF_01502 or MKKCJAIF_03345

41. adenosine kinase (ADNK1), EC 2.7.1.20, 2.7.1.74
   adenosine + ATP(4-) → ADP(3-) + adenosine 5'-monophosphate(2-) + hydron  (cytosol)
   Genes: MKKCJAIF_03158

42. AMP nucleosidase (AMPN), EC 3.2.2.4
   adenosine 5'-monophosphate(2-) + H2O → adenine + D-ribofuranose 5-phosphate(2-)  (cytosol)
   Genes: MKKCJAIF_05254

43. deoxycytidine deaminase (DCYTD), EC 3.5.4.5
   2'-deoxycytidine + H2O + hydron → 2'-deoxyuridine + ammonium  (cytosol)
   Genes: MKKCJAIF_00162

44. deoxyuridine kinase (ATP:Deoxyuridine) (DURIK1), EC 2.7.1.145, 2.7.1.21
   ATP(4-) + 2'-deoxyuridine → ADP(3-) + dUMP(2-) + hydron  (cytosol)
   Genes: MKKCJAIF_04244

45. thymidylate synthase (TMDS), EC 2.1.1.45
   dUMP(2-) + (6R)-5,10-methylenetetrahydrofolate(2-) → dihydrofolate(2-) + dTMP(2-)  (cytosol)
   Genes: MKKCJAIF_00936

46. 5'-nucleotidase (dTMP) (NTD5), EC 3.1.3.35, 3.1.3.5, 3.1.3.89
   dTMP(2-) + H2O → phosphate + thymidine  (cytosol)
   Genes: MKKCJAIF_00846 or MKKCJAIF_02600 or MKKCJAIF_00308 or MKKCJAIF_02278

47. thymidine kinase (ATP:thymidine) (TMDK1), EC 2.7.1.145, 2.7.1.21
   ATP(4-) + thymidine → ADP(3-) + dTMP(2-) + hydron  (cytosol)
   Genes: MKKCJAIF_04244

48. dCTP deaminase (DCTPD), EC 3.5.4.13
   dCTP(4-) + H2O + hydron → dUTP(4-) + ammonium  (cytosol)
   Genes: MKKCJAIF_05432

49. dUTP diphosphatase (DUTPDP), EC 3.6.1.-, 3.6.1.23, 3.6.1.9
   dUTP(4-) + H2O → dUMP(2-) + hydron + diphosphate(3-)  (cytosol)
   Genes: MKKCJAIF_01786 or MKKCJAIF_00271

50. 5'-nucleotidase (dUMP) (NTD1), EC 3.1.3.5, 3.1.3.89
   dUMP(2-) + H2O → 2'-deoxyuridine + phosphate  (cytosol)
   Genes: MKKCJAIF_00846 or MKKCJAIF_02600 or MKKCJAIF_00308 or MKKCJAIF_02278

51. Cytosine deaminase (CSND), EC 3.5.4.1
   cytosine + H2O + hydron → ammonium + uracil  (cytosol)
   Genes: MKKCJAIF_03020

52. uracil phosphoribosyltransferase (UPPRT), EC 2.4.2.9
   5-O-phosphonato-alpha-D-ribofuranosyl diphosphate(5-) + uracil → diphosphate(3-) + uridine 5'-monophosphate(2-)  (cytosol)
   Genes: MKKCJAIF_00595

53. 5'-nucleotidase (UMP) (NTD2), EC 3.1.3.5
   H2O + uridine 5'-monophosphate(2-) → phosphate + uridine  (cytosol)
   Genes: MKKCJAIF_00846 or MKKCJAIF_02600 or MKKCJAIF_03345

54. uridine kinase (GTP:Uridine) (URIK2), EC 2.7.1.48
   GTP(4-) + uridine → GDP(3-) + hydron + uridine 5'-monophosphate(2-)  (cytosol)
   Genes: MKKCJAIF_05433

55. Pyruvate Kinase (Anaerobic, GTP forming) (PYK3), EC 2.7.1.40
   GDP(3-) + hydron + phosphonatoenolpyruvate → GTP(4-) + pyruvate  (cytosol)
   Genes: MKKCJAIF_05060

56. Nucleoside triphosphate tripolyhydrolase (NTPTP2)
   GTP(4-) + H2O → guanosine + triphosphate(4-)  (cytosol)
   Genes: MKKCJAIF_02790

57. guanosine kinase (GSNK), EC 2.7.1.73
   ATP(4-) + guanosine → ADP(3-) + guanosine 5'-monophosphate(2-) + hydron  (cytosol)
   Genes: MKKCJAIF_03161

58. dihydrouracil dehydrogenase (NAD) (DURADx), EC 1.3.1.1
   5,6-dihydrouracil + NAD(1-) ⇌ hydron + NADH(2-) + uracil  (cytosol)
   Genes: MKKCJAIF_00166 and MKKCJAIF_00165

59. 3-aminoacrylate hydrolase (3AMACHYD), EC 3.5.1.-
   (Z)-3-aminoacrylate + H2O + hydron → 3-oxopropanoate + ammonium  (cytosol)
   Genes: MKKCJAIF_03802

60. malonic semialdehyde reductase (MSAR), EC 1.1.1.-, 1.1.1.298
   hydron + 3-oxopropanoate + NADPH(4-) → 3-hydroxypropionate + NADP(3-)  (cytosol)
   Genes: MKKCJAIF_03801 or MKKCJAIF_04594

61. Pyruvate Kinase (Anaerobic, CTP forming) (PYK4), EC 2.7.1.40
   CDP(3-) + hydron + phosphonatoenolpyruvate → CTP(4-) + pyruvate  (cytosol)
   Genes: MKKCJAIF_05060

62. Nucleoside triphosphate pyrophosphorylase (ctp) (NTPP4), EC 3.6.1.65, 3.6.1.8, 3.6.1.9
   CTP(4-) + H2O → cytidine 5'-monophosphate(2-) + hydron + diphosphate(3-)  (cytosol)
   Genes: MKKCJAIF_04959 or MKKCJAIF_00888

63. 5'-nucleotidase (CMP) (NTD4), EC 3.1.3.5, 3.1.3.91
   cytidine 5'-monophosphate(2-) + H2O → cytidine + phosphate  (cytosol)
   Genes: MKKCJAIF_00846 or MKKCJAIF_03345

64. cytidine kinase (ATP) (CYTDK1), EC 2.7.1.213, 2.7.1.48
   ATP(4-) + cytidine → ADP(3-) + cytidine 5'-monophosphate(2-) + hydron  (cytosol)
   Genes: MKKCJAIF_05433

65. CMP nucleosidase (CMPN), EC 3.2.2.10
   cytidine 5'-monophosphate(2-) + H2O → cytosine + D-ribofuranose 5-phosphate(2-)  (cytosol)

66. Ap4A synthetase (AP4AS), EC 2.7.7
   2 ATP(4-) + hydron → P(1),P(4)-bis(5'-adenosyl) tetraphosphate(4-) + diphosphate(3-)  (cytosol)
   Genes: MKKCJAIF_02374

67. Ap4A hydrolase (AP4AH), EC 3.6.1.41
   P(1),P(4)-bis(5'-adenosyl) tetraphosphate(4-) + H2O → 2 ADP(3-) + 2 hydron  (cytosol)
   Genes: MKKCJAIF_02683

68. Pyruvate Kinase (Anaerobic, UTP forming) (PYK2), EC 2.7.1.40
   hydron + phosphonatoenolpyruvate + UDP(3-) → pyruvate + UTP(4-)  (cytosol)
   Genes: MKKCJAIF_05060

69. Nucleoside triphosphate pyrophosphorylase (utp) (NTPP8), EC 3.6.1.8, 3.6.1.9
   H2O + UTP(4-) → hydron + diphosphate(3-) + uridine 5'-monophosphate(2-)  (cytosol)
   Genes: MKKCJAIF_00888 or MKKCJAIF_01366

70. Pyruvate Kinase (Anaerobic, dTTP forming) (PYK6)
   dTDP(3-) + hydron + phosphonatoenolpyruvate → dTTP(4-) + pyruvate  (cytosol)
   Genes: MKKCJAIF_05060

71. Nucleoside triphosphate pyrophosphorylase (dttp) (NTPP7), EC 3.6.1.19, 3.6.1.9
   dTTP(4-) + H2O → dTMP(2-) + hydron + diphosphate(3-)  (cytosol)
   Genes: MKKCJAIF_00888 or MKKCJAIF_00271 or MKKCJAIF_01366

72. pyrimidine oxygenase (PYROX)
   hydron + NADH(2-) + dioxygen + uracil → NAD(1-) + ureidoperacrylic acid  (cytosol)
   Genes: MKKCJAIF_03800 and MKKCJAIF_03805

73. xanthine dehydrogenase (XAND), EC 1.17.1.4
   H2O + NAD(1-) + 7H-xanthine → hydron + NADH(2-) + 7H-purine-2,6,8-triol  (cytosol)
   Genes: MKKCJAIF_00995 and MKKCJAIF_00996 and MKKCJAIF_00997

74. dATP amine hydrolysis (spontaneous) (DATPHs)
   dATP(4-) + H2O + hydron → dITP(4-) + ammonium  (cytosol)
   Genes: GAP

75. Nucleoside triphosphate pyrophosphorylase (ditp) (NTPP10), EC 3.6.1.-, 3.6.1.66
   dITP(4-) + H2O → 2'-deoxyinosine 5'-phosphate(2-) + hydron + diphosphate(3-)  (cytosol)
   Genes: MKKCJAIF_01084

76. 5'-nucleotidase (dIMP) (NTD12)
   2'-deoxyinosine 5'-phosphate(2-) + H2O → 2'-deoxyinosine + phosphate  (cytosol)
   Genes: MKKCJAIF_00846 or MKKCJAIF_00308 or MKKCJAIF_01502 or MKKCJAIF_02278

77. ATP amine hydrolysis (spontaneous) (ATPHs), EC 3.5.4.17, 3.5.4.18
   ATP(4-) + H2O + hydron → ITP(4-) + ammonium  (cytosol)
   Genes: GAP

78. nucleoside-triphosphatase (ITP) (NTP10), EC 3.6.1, 3.6.1.5
   H2O + ITP(4-) → hydron + IDP(3-) + phosphate  (cytosol)
   Genes: MKKCJAIF_02406 or MKKCJAIF_02623

79. GTP amine hydrolysis (spontaneous) (GTPHs)
   GTP(4-) + H2O + hydron → ammonium + XTP(4-)  (cytosol)
   Genes: GAP

80. nucleoside-triphosphatase (XTP) (NTP12), EC 3.6.1
   H2O + XTP(4-) → hydron + phosphate + XDP(3-)  (cytosol)
   Genes: MKKCJAIF_02623

81. carbamate deaminase (CBMD), EC 3.5.1.110, 4.2.1.104
   carbamate + 2 hydron → CO2 + ammonium  (cytosol)
   Genes: GAP

82. nucleoside-triphosphatase (dITP) (NTP11)
   dITP(4-) + H2O → 2'-deoxyinosine 5'-diphosphate(3-) + hydron + phosphate  (cytosol)
   Genes: MKKCJAIF_02623

83. peroxyaminoacrylate reductase (POAACR)
   NADH(2-) + (Z)-3-aminoperacrylic acid → (Z)-3-aminoacrylate + H2O + NAD(1-)  (cytosol)
   Genes: MKKCJAIF_03803

84. peroxyureidoacrylate hydrolase (URACPAH), EC 3.5.1.110
   H2O + ureidoperacrylic acid → carbamate + hydron + (Z)-3-aminoperacrylic acid  (cytosol)
   Genes: MKKCJAIF_03804

85. nucleoside-triphosphatase (CTP) (NTP5), EC 3.6.1.15, 3.6.1.5
   CTP(4-) + H2O → CDP(3-) + hydron + phosphate  (cytosol)
   Genes: MKKCJAIF_02406

86. nucleoside-diphosphatase (CDP) (CDPPH), EC 3.6.1.5, 3.6.1.6
   CDP(3-) + H2O → cytidine 5'-monophosphate(2-) + hydron + phosphate  (cytosol)
   Genes: MKKCJAIF_01763

87. nucleoside-triphosphatase (GTP) (NTP3), EC 3.6.1.15, 3.6.1.5, 3.6.5.1
   GTP(4-) + H2O → GDP(3-) + hydron + phosphate  (cytosol)
   Genes: MKKCJAIF_02406 or MKKCJAIF_02578 or MKKCJAIF_00830 or MKKCJAIF_01044 or MKKCJAIF_00193 or MKKCJAIF_01737 or MKKCJAIF_02418

88. diguanylate cyclase (DGUNC)
   2 GTP(4-) → c-di-GMP(2-) + 2 diphosphate(3-)  (cytosol)
   Genes: MKKCJAIF_04429 or MKKCJAIF_04997 or MKKCJAIF_04590 or MKKCJAIF_03820 or MKKCJAIF_04541

89. purine-nucleoside phosphorylase (Xanthosine) (PUNP7), EC 2.4.2.-, 2.4.2.1
   phosphate + xanthosine ⇌ alpha-D-ribose 1-phosphate(2-) + 7H-xanthine  (cytosol)
   Genes: GAP

90. xanthine phosphoribosyltransferase (XPPT), EC 2.4.2.22, 2.4.2.8
   5-O-phosphonato-alpha-D-ribofuranosyl diphosphate(5-) + 7H-xanthine → diphosphate(3-) + 5'-xanthylate(2-)  (cytosol)
   Genes: MKKCJAIF_02897

91. 5'-nucleotidase (XMP) (NTD10), EC 3.1.3.5
   H2O + 5'-xanthylate(2-) → phosphate + xanthosine  (cytosol)
   Genes: MKKCJAIF_00846

92. Xanthosine hydrolase (XTSNH), EC 3.2.2.1
   H2O + xanthosine → D-ribofuranose + 7H-xanthine  (cytosol)
   Genes: MKKCJAIF_02661

93. Inosine hydrolase (INSH), EC 3.2.2.1, 3.2.2.2, 3.2.2.8
   H2O + inosine → hypoxanthine + D-ribofuranose  (cytosol)
   Genes: MKKCJAIF_02661

94. Nucleoside triphosphate pyrophosphorylase (dctp) (NTPP3), EC 3.6.1.12, 3.6.1.65, 3.6.1.9
   dCTP(4-) + H2O → 2'-deoxycytosine 5'-monophosphate(2-) + hydron + diphosphate(3-)  (cytosol)
   Genes: MKKCJAIF_00271 or MKKCJAIF_00888 or MKKCJAIF_04959

95. 5'-nucleotidase (dCMP) (NTD3), EC 3.1.3.5, 3.1.3.89
   2'-deoxycytosine 5'-monophosphate(2-) + H2O → 2'-deoxycytidine + phosphate  (cytosol)
   Genes: MKKCJAIF_00846 or MKKCJAIF_00308 or MKKCJAIF_02278

96. nucleoside-diphosphatase (UDP) (NDP7), EC 3.1.3.2, 3.6.1.5, 3.6.1.6
   H2O + UDP(3-) → hydron + phosphate + uridine 5'-monophosphate(2-)  (cytosol)
   Genes: MKKCJAIF_01763

97. Nucleoside triphosphate pyrophosphorylase (datp) (NTPP5), EC 3.6.1.19, 3.6.1.9
   dATP(4-) + H2O → 2'-deoxyadenosine 5'-monophosphate(2-) + hydron + diphosphate(3-)  (cytosol)
   Genes: MKKCJAIF_05071 or MKKCJAIF_00888

98. 5'-nucleotidase (dAMP) (NTD6), EC 3.1.3.5, 3.1.3.89
   2'-deoxyadenosine 5'-monophosphate(2-) + H2O → 2'-deoxyadenosine + phosphate  (cytosol)
   Genes: MKKCJAIF_00846 or MKKCJAIF_00308 or MKKCJAIF_02278

99. Nucleoside triphosphate pyrophosphorylase (dgtp) (NTPP1), EC 3.6.1.-, 3.6.1.19, 3.6.1.9
   dGTP(4-) + H2O → 2'-deoxyguanosine 5'-monophosphate(2-) + hydron + diphosphate(3-)  (cytosol)
   Genes: MKKCJAIF_02731 or MKKCJAIF_00888

100. 5'-nucleotidase (dGMP) (NTD8), EC 3.1.3.5, 3.1.3.89
   2'-deoxyguanosine 5'-monophosphate(2-) + H2O → 2'-deoxyguanosine + phosphate  (cytosol)
   Genes: MKKCJAIF_00846 or MKKCJAIF_00308 or MKKCJAIF_01502 or MKKCJAIF_02278

101. Nucleoside triphosphate tripolyhydrolase (NTPTP1), EC 3.1.5.1
   dGTP(4-) + H2O → 2'-deoxyguanosine + triphosphate(4-)  (cytosol)
   Genes: MKKCJAIF_02790

102. Nucleoside triphosphate pyrophosphorylase (atp) (NTPP6), EC 3.6.1.8, 3.6.1.9
   ATP(4-) + H2O → adenosine 5'-monophosphate(2-) + hydron + diphosphate(3-)  (cytosol)
   Genes: MKKCJAIF_00888 or MKKCJAIF_03632

103. adenylate cyclase (ADNCYC), EC 4.6.1.1
   ATP(4-) → 3',5'-cyclic AMP(1-) + diphosphate(3-)  (cytosol)
   Genes: MKKCJAIF_02009

104. 3',5'-cyclic-nucleotide phosphodiesterase (PDE1), EC 3.1.4.17, 3.1.4.53
   3',5'-cyclic AMP(1-) + H2O → adenosine 5'-monophosphate(2-) + hydron  (cytosol)
   Genes: MKKCJAIF_04540 or MKKCJAIF_01164

105. Gp4G hydrolase (GP4GH)
   P(1),P(4)-bis(5'-guanosyl) tetraphosphate(4-) + H2O → 2 GDP(3-) + 2 hydron  (cytosol)
   Genes: MKKCJAIF_02683

106. nucleoside-triphosphatase (GTP) (periplasm) (NTP3pp), EC 3.6.1.15, 3.6.1.5, 3.6.5.1
   GTP(4-) + H2O → GDP(3-) + hydron + phosphate  (periplasm)
   Genes: MKKCJAIF_03775

107. 5'-nucleotidase (dGMP) (NTD8pp), EC 3.1.3.5, 3.1.3.89
   2'-deoxyguanosine 5'-monophosphate(2-) + H2O → 2'-deoxyguanosine + phosphate  (periplasm)
   Genes: MKKCJAIF_02296 or MKKCJAIF_03165

108. 2',3'-cyclic-nucleotide phosphodiesterase (UMP) (periplasm) (23PDE2pp), EC 3.1.4.16
   2',3'-cyclic UMP(1-) + H2O → 3'-UMP(2-) + hydron  (periplasm)
   Genes: MKKCJAIF_02459

109. 3'-nucleotidase (UMP) (periplasm) (3NTD2pp), EC 3.1.3.6
   3'-UMP(2-) + H2O → phosphate + uridine  (periplasm)
   Genes: MKKCJAIF_02459 or MKKCJAIF_03064

110. 2',3'-cyclic-nucleotide phosphodiesterase (CMP) (periplasm) (23PDE4pp), EC 3.1.4.16
   2',3'-cyclic CMP(1-) + H2O → 3'-CMP(2-) + hydron  (periplasm)
   Genes: MKKCJAIF_02459

111. 3'-nucleotidase (CMP) (periplasm) (3NTD4pp), EC 3.1.3.6
   3'-CMP(2-) + H2O → cytidine + phosphate  (periplasm)
   Genes: MKKCJAIF_02459 or MKKCJAIF_03064 or MKKCJAIF_03064

112. 2',3'-cyclic-nucleotide phosphodiesterase (GMP) (periplasm) (23PDE9pp), EC 3.1.4.16
   2',3'-cyclic GMP(1-) + H2O → guanosine 3'-monophosphate(2-) + hydron  (periplasm)
   Genes: MKKCJAIF_02459

113. 3'-nucleotidase (GMP) (periplasm) (3NTD9pp), EC 3.1.3.6
   guanosine 3'-monophosphate(2-) + H2O → guanosine + phosphate  (periplasm)
   Genes: MKKCJAIF_02459 or MKKCJAIF_03064

114. 5'-nucleotidase (XMP) (NTD10pp), EC 3.1.3.5
   H2O + 5'-xanthylate(2-) → phosphate + xanthosine  (periplasm)
   Genes: MKKCJAIF_02296 or MKKCJAIF_03165

115. 5'-nucleotidase (dUMP) (NTD1pp), EC 3.1.3.5, 3.1.3.89
   dUMP(2-) + H2O → 2'-deoxyuridine + phosphate  (periplasm)
   Genes: MKKCJAIF_03165 or MKKCJAIF_02296

116. 5'-nucleotidase (UMP) (NTD2pp), EC 3.1.3.5
   H2O + uridine 5'-monophosphate(2-) → phosphate + uridine  (periplasm)
   Genes: MKKCJAIF_02296 or MKKCJAIF_03165 or MKKCJAIF_03064

117. 5'-nucleotidase (dCMP) (NTD3pp), EC 3.1.3.5, 3.1.3.89
   2'-deoxycytosine 5'-monophosphate(2-) + H2O → 2'-deoxycytidine + phosphate  (periplasm)
   Genes: MKKCJAIF_03165 or MKKCJAIF_02296

118. 5'-nucleotidase (CMP) (NTD4pp), EC 3.1.3.5, 3.1.3.91
   cytidine 5'-monophosphate(2-) + H2O → cytidine + phosphate  (periplasm)
   Genes: MKKCJAIF_03165 or MKKCJAIF_02296 or MKKCJAIF_03064

119. 5'-nucleotidase (dTMP) (NTD5pp), EC 3.1.3.35, 3.1.3.5, 3.1.3.89
   dTMP(2-) + H2O → phosphate + thymidine  (periplasm)
   Genes: MKKCJAIF_02296 or MKKCJAIF_03165

120. 5'-nucleotidase (dAMP) (NTD6pp), EC 3.1.3.5, 3.1.3.89
   2'-deoxyadenosine 5'-monophosphate(2-) + H2O → 2'-deoxyadenosine + phosphate  (periplasm)
   Genes: MKKCJAIF_03165 or MKKCJAIF_02296

121. 5'-nucleotidase (AMP) (NTD7pp), EC 3.1.3.5
   adenosine 5'-monophosphate(2-) + H2O → adenosine + phosphate  (periplasm)
   Genes: MKKCJAIF_03165 or MKKCJAIF_02296 or MKKCJAIF_03064

122. 5'-nucleotidase (GMP) (NTD9pp), EC 3.1.3.5
   guanosine 5'-monophosphate(2-) + H2O → guanosine + phosphate  (periplasm)
   Genes: MKKCJAIF_03165 or MKKCJAIF_02296 or MKKCJAIF_03064

123. 5'-nucleotidase (dIMP) (periplasm) (NTD12pp)
   2'-deoxyinosine 5'-phosphate(2-) + H2O → 2'-deoxyinosine + phosphate  (periplasm)
   Genes: MKKCJAIF_03165 or MKKCJAIF_02296

124. 2',3'-cyclic-nucleotide phosphodiesterase (AMP) (periplasm) (23PDE7pp), EC 3.1.4.16
   2',3'-cyclic AMP(1-) + H2O → 3'-AMP(2-) + hydron  (periplasm)
   Genes: MKKCJAIF_02459

125. 3'-nucleotidase (AMP) (periplasm) (3NTD7pp), EC 3.1.3.6
   3'-AMP(2-) + H2O → adenosine + phosphate  (periplasm)
   Genes: MKKCJAIF_02459 or MKKCJAIF_03064

126. 5'-nucleotidase (IMP) (NTD11pp), EC 3.1.3.5, 3.1.3.99
   H2O + IMP(2-) → inosine + phosphate  (periplasm)
   Genes: MKKCJAIF_03165 or MKKCJAIF_02296

127. 3',5'-cyclic-nucleotide phosphodiesterase (PDE4), EC 3.1.4.17, 3.1.4.35
   3',5'-cyclic GMP(1-) + H2O → guanosine 5'-monophosphate(2-) + hydron  (cytosol)
   Genes: MKKCJAIF_04540

128. linear diguanylate phosphodiesterase (LDGUNPD)
   pGpG(3-) + H2O → 2 guanosine 5'-monophosphate(2-) + hydron  (cytosol)
   Genes: MKKCJAIF_04365